CoA synthesis in Enterococcus faecalis B2685
Subsystem of AGORA2 Enterococcus faecalis B2685, a genome-scale metabolic model of Enterococcus faecalis B2685, version 2.01. It holds 11 reactions and 12 genes.

reaction | equation | compartment | EC | gene rule | PMID
acyl-carrier protein synthase | apoprotein + CoA -> acyl carrier protein + H+ + adenosine 3,5-bismonophosphate(4-) | cytosol | 2.7.8.7 | SOI_RS08800 | -
3-methyl-2-oxobutanoate hydroxymethyltransferase | 3-methyl-2-oxobutanoate + H2O + 5,10-Methylenetetrahydrofolate -> 2-Dehydropantoate + 5,6,7,8-Tetrahydrofolate | cytosol | 2.1.2.11 | 1157388.3.1780.peg | -
2-dehydropantoate 2-reductase | 2-Dehydropantoate + H+ + NADPH -> NADP+ + (R)-Pantoate | cytosol | 1.1.1.169 | 1157388.3.1584.peg or 1157388.3.2278.peg or 1157388.3.487.peg | -
pantothenate synthase | beta-alanine + ATP + (R)-Pantoate -> AMP + H+ + (R)-Pantothenate + Diphosphate | cytosol | 6.3.2.1 | 1157388.3.1779.peg | -
Pantothenate Kinase | ATP + (R)-Pantothenate -> D-4-Phosphopantothenate + ADP + H+ | cytosol | 2.7.1.33 | 1157388.3.166_7.peg | -
Phosphopantothenate-Cysteine Ligase | D-4-Phosphopantothenate + ATP + L-cysteine -> N-((R)-4-Phosphopantothenoyl)-L-cysteine + AMP + H+ + Diphosphate | cytosol | 6.3.2.-, 6.3.2.5 | SOI_RS17110 | -
Phosphopantothenoylcysteine Decarboxylase | N-((R)-4-Phosphopantothenoyl)-L-cysteine + H+ -> CO2 + Pantetheine 4-phosphate | cytosol | 4.1.1.36 | 1157388.3.2440.peg | -
Phosphopantetheine Adenylyltransferase (Ec 2.7.7.3) | ATP + H+ + Pantetheine 4-phosphate -> Dephospho-CoA + Diphosphate | cytosol | - | 1157388.3.2284_15.peg | -
Dephospho Coenzyme A Kinase | ATP + Dephospho-CoA -> ADP + CoA + H+ | cytosol | 2.7.1.24 | 1157388.3.843_12.peg | -
ATP:Pantothenate 4-Phosphotransferase | ATP + pantetheine <-> ADP + H+ + Pantetheine 4-phosphate | cytosol | 2.7.1.33 | 1157388.3.166_7.peg | -
(R)-4-Phosphopantothenate:L-Cysteine Ligase Ec:6.3.2.5 | D-4-Phosphopantothenate + CTP + L-cysteine -> N-((R)-4-Phosphopantothenoyl)-L-cysteine + CMP + H+ + Diphosphate | cytosol | 6.3.2.5 | 1157388.3.2439.peg | -

Genes: SOI_RS08800, 1157388.3.843_12.peg, 1157388.3.1584.peg, 1157388.3.2278.peg, 1157388.3.487.peg, 1157388.3.1780.peg, 1157388.3.1779.peg, 1157388.3.166_7.peg, 1157388.3.2440.peg, SOI_RS17110, 1157388.3.2284_15.peg, 1157388.3.2439.peg